C_acetobutylicum (DriesClose/Validation-PaRMMoSaHN): L-phenylalanine biosynthesis I
Organism: an organism or community that the file does not name
4 reactions and 6 genes.

- 2-Oxoglutarate + L-Tryptophan <-> L-Glutamate + Indolepyruvate in the cytosol. L-Tryptophan:2-oxoglutarate aminotransferase (EC 2.6.1.1, 2.6.1.57, 2.6.1.27), encoded by BCPNCO_02110 or BCPNCO_05295 or BCPNCO_08855 or BCPNCO_09390 or BCPNCO_12185. KEGG R00684; MetaNetX MNXR104947.
- 2-Oxoglutarate + L-Phenylalanine <-> L-Glutamate + Phenylpyruvate in the cytosol. L-Phenylalanine:2-oxoglutarate aminotransferase (EC 2.6.1.1, 2.6.1.57, 2.6.1.27), encoded by BCPNCO_02110 or BCPNCO_05295 or BCPNCO_08855 or BCPNCO_09390 or BCPNCO_12185. MetaNetX MNXR102631.
- 2-Oxoglutarate + 5-Hydroxy-L-tryptophan <-> L-Glutamate + 5-Hydroxyindolepyruvate in the cytosol. 5-Hydroxy-L-tryptophan:2-oxoglutarate aminotransferase (EC 2.6.1.1, 2.6.1.57, 2.6.1.27), encoded by BCPNCO_02110 or BCPNCO_05295 or BCPNCO_08855 or BCPNCO_09390 or BCPNCO_12185. MetaNetX MNXR107675.
- Chorismate -> Prephenate in the cytosol. Chorismate pyruvatemutase (EC 5.4.99.5), encoded by BCPNCO_04720. KEGG R01715; MetaNetX MNXR96708.

Genes: BCPNCO_02110, BCPNCO_05295, BCPNCO_08855, BCPNCO_09390, BCPNCO_12185, BCPNCO_04720